One subsystem of SRR9220207.asm1 (Gibbons-Lab/2021_microbiome_course_data), a genome-scale metabolic model of an organism or community that the file does not name: 14 reactions and 18 genes.
The model file names no subsystems; reactions are grouped by the subsystem or pathway that their identifiers have in BiGG, VMH, KEGG or MetaCyc, so a group may be only a fragment of its pathway.

reaction | equation | compartment | EC | gene rule | PMID
2-dehydro-3-deoxy-phosphogluconate aldolase | 2-Dehydro-3-deoxy-D-gluconate 6-phosphate → Glyceraldehyde 3-phosphate + Pyruvate | cytosol | 4.1.2.14, 4.1.2.55 | k141_125_15 or k141_45_27 | -
Transketolase | Alpha-D-Ribose 5-phosphate + D-Xylulose 5-phosphate ⇌ Glyceraldehyde 3-phosphate + Sedoheptulose 7-phosphate | cytosol | 2.2.1.1 | k141_48_51 | -
Transketolase | D-Erythrose 4-phosphate + D-Xylulose 5-phosphate ⇌ D-Fructose 6-phosphate + Glyceraldehyde 3-phosphate | cytosol | 2.2.1.1 | k141_48_51 | -
Phosphofructokinase (s7p) | ATP + Sedoheptulose 7-phosphate → ADP + H+ + Sedoheptulose 1,7-bisphosphate | cytosol | 2.7.1.11 | k141_39_2 | -
Sedoheptulose 1,7-bisphosphate D-glyceraldehyde-3-phosphate-lyase | Sedoheptulose 1,7-bisphosphate ⇌ Dihydroxyacetone phosphate + D-Erythrose 4-phosphate | cytosol | 4.1.2.13 | k141_10_1 or k141_166_20 or k141_36_6 | -
Sedoheptulose-bisphosphatase | H2O + Sedoheptulose 1,7-bisphosphate → Phosphate + Sedoheptulose 7-phosphate | cytosol | 3.1.3.11, 3.1.3.37 | k141_91_44 | -
Glucose 6-phosphate dehydrogenase | D-Glucose 6-phosphate + Nicotinamide adenine dinucleotide phosphate ⇌ 6-phospho-D-glucono-1,5-lactone + H+ + Nicotinamide adenine dinucleotide phosphate - reduced | cytosol | 1.1.1.363, 1.1.1.49 | k141_136_2 | -
6-phosphogluconolactonase | 6-phospho-D-glucono-1,5-lactone + H2O → 6-Phospho-D-gluconate + H+ | cytosol | 3.1.1.31 | k141_101_51 or k141_119_22 or k141_136_2 | -
Phosphogluconate dehydrogenase | 6-Phospho-D-gluconate + Nicotinamide adenine dinucleotide phosphate → CO2 + Nicotinamide adenine dinucleotide phosphate - reduced + D-Ribulose 5-phosphate | cytosol | 1.1.1.351, 1.1.1.44 | k141_57_3 | -
Ribulose 5-phosphate 3-epimerase | D-Ribulose 5-phosphate ⇌ D-Xylulose 5-phosphate | cytosol | 5.1.3.1 | k141_153_7 or k141_3_11 or k141_3_23 | -
Ribose-5-phosphate isomerase | Alpha-D-Ribose 5-phosphate ⇌ D-Ribulose 5-phosphate | cytosol | 5.3.1.6 | k141_10_11 | -
Glucose 6 phosphate isomerase | D-Glucose 6-phosphate ⇌ Beta D glucose 6 phosphate | cytosol | 5.1.3.15, 5.3.1.9 | k141_135_1 | -
Beta-D-Glucose-6-phosphate NADP+ 1-oxoreductase | Beta D glucose 6 phosphate + Nicotinamide adenine dinucleotide phosphate → 6-phospho-D-glucono-1,5-lactone + H+ + Nicotinamide adenine dinucleotide phosphate - reduced | cytosol | 1.1.1.363, 1.1.1.49 | k141_136_2 | -
PPM2_2 | 2-deoxy-alpha-D-ribose 1-phosphate → 2-Deoxy-D-ribose 5-phosphate + 2 H+ | cytosol | - | k141_10_16 | -

Genes: k141_125_15, k141_45_27, k141_10_1, k141_166_20, k141_36_6, k141_136_2, k141_135_1, k141_57_3, k141_39_2, k141_101_51, k141_119_22, k141_10_16, k141_153_7, k141_3_11, k141_3_23, k141_10_11, k141_91_44, k141_48_51

Subsystem: Pentose phosphate pathway